FUCDEGRA-NP in an organism or community that the file does not name
Subsystem of L_lactis_NZ9000 (DriesClose/Validation-PaRMMoSaHN), a genome-scale metabolic model of an organism or community that the file does not name. It holds 6 reactions and 2 genes.

1. 1,2-Ethanediol:NAD+ oxidoreductase (rxn01305_c0), EC 1.1.1.77
   NAD + 1,2-Ethanediol <=> H+ + NADH + Glycolaldehyde  (cytosol)
   Genes: KDHFCO_12640
   KEGG R01781; MetaNetX MNXR107167

2. Propane-1,2-diol:NAD+ oxidoreductase (rxn01615_c0), EC 1.1.1.77
   NAD + 1,2-Propanediol <=> H+ + NADH + L-Lactaldehyde  (cytosol)
   Genes: KDHFCO_12640
   KEGG R02257; MetaNetX MNXR107413

3. (S)-Propane-1,2-diol:NAD+ oxidoreductase (rxn15317_c0), EC 1.1.1.77
   NAD + (2S)-propane-1,2-diol <=> H+ + NADH + L-Lactaldehyde  (cytosol)
   Genes: KDHFCO_12640

4. (R)-Propane-1,2-diol:NAD+ oxidoreductase (rxn02209_c0), EC 1.1.1.77
   NAD + (R)-1,2-Propanediol <=> H+ + NADH + D-Lactaldehyde  (cytosol)
   Genes: KDHFCO_12640
   KEGG R03080; MetaNetX MNXR95713

5. L-Rhamnofuranose:NAD+ 1-oxidoreductase (rxn02770_c0), EC 1.1.1.173
   NAD + L-Rhamnofuranose <=> H+ + NADH + L-Rhamno-1,4-lactone  (cytosol)
   Genes: KDHFCO_09250
   KEGG R03942; MetaNetX MNXR108543

6. L-fucose:NAD+ 1-oxidoreductase (rxn14044_c0), EC 1.1.1.173
   NAD + L-Fucose <=> H+ + NADH + L-Fucono-1,5-lactone  (cytosol)
   Genes: KDHFCO_09250
   KEGG R08926; MetaNetX MNXR112417

Genes: KDHFCO_12640, KDHFCO_09250